Inositol phosphate metabolism in Homo sapiens
Subsystem of blankName (saracardoso/Metabolic_Models), a genome-scale metabolic model of Homo sapiens. It holds 87 reactions and 108 genes.

1. MAR07654, EC 2.7.4.21
   5-pp-inspP5 + H2O → H+ + myo-inositol-hexakisphosphate + Pi  (nucleus)
   Genes: IP6K2 or PPIP5K2 or IP6K3 or PPIP5K1 or IP6K1 Closed in the default model.

2. MAR08800, EC 2.7.1.151
   1D-myo-inositol-1,3,4,6-tetrakisphosphate + ATP → 1D-myo-inositol-1,3,4,5,6-pentakisphosphate + ADP + H+  (nucleus)
   Genes: IPMK Closed in the default model.

3. MAR08836, EC 2.7.4.21
   1D-myo-inositol-bisdiphosphate-tetrakisphosphate + 2 H2O → 1D-myo-inositol-1,3,4,5,6-pentakisphosphate + H+ + Pi + PPi  (nucleus)
   Genes: IP6K2 or PPIP5K2 or IP6K3 or PPIP5K1 or IP6K1 Closed in the default model.

4. MAR00663, EC 3.1.4.11
   H2O + PI pool → 1,2-diacylglycerol-LD-PI pool + H+ + inositol-1-phosphate  (cytosol)
   Genes: PLCB4 or PLCH1 or PLCD4 or PLCL1 or PLCG1 or PLCB2 or PLCE1 or PLCZ1 or PLCH2 or PLCB3 or PLCL2 or PLCD3 or PLCB1 or PLCD1 or PLCG2 or PLCXD2
   Evidence: PMID 11509606, 7356635 Closed in the default model.

5. MAR04308, EC 5.5.1.4
   inositol-1-phosphate → glucose-6-phosphate  (cytosol)
   Genes: ISYNA1
   Evidence: PMID 12941308

6. MAR06572, EC 5.5.1.4
   glucose-6-phosphate → 1D-myo-inositol-3-phosphate  (cytosol)
   Genes: ISYNA1

7. MAR06571, EC 3.1.3.25
   1D-myo-inositol-3-phosphate + H2O → inositol + Pi  (cytosol)
   Genes: BPNT2 or IMPA1 or IMPA2

8. MAR06539, EC 1.13.99.1
   inositol + O2 → glucuronate + H+ + H2O  (cytosol)
   Genes: MIOX
   Evidence: PMID 15504367, 2226462, 6822903 Closed in the default model.

9. MAR06540, EC 3.1.3.25
   H2O + inositol-1-phosphate → inositol + Pi  (cytosol)
   Genes: BPNT2 or IMPA1 or IMPA2
   Evidence: PMID 1319157, 2829849, 2906139, 2999094

10. MAR06542, EC 2.7.1.137
   ATP + PI pool → 1-phosphatidyl-1D-myo-inositol-3-phosphate + ADP + H+  (cytosol)
   Genes: PIK3C3

11. MAR06543, EC 3.1.3.64
   1-phosphatidyl-1D-myo-inositol-3-phosphate + H2O → PI pool + Pi  (cytosol)
   Genes: MTMR12 or MTM1
   Evidence: PMID 7556092

12. MAR06546, EC 2.7.1.67
   ATP + PI pool → 1-phosphatidyl-1D-myo-inositol-4-phosphate + ADP + H+  (cytosol)
   Genes: PI4K2B or PI4KB or PI4K2A or PI4KA
   Evidence: PMID 7556092

13. MAR06547, EC 3.1.3.-
   1-phosphatidyl-1D-myo-inositol-4-phosphate + H2O → PI pool + Pi  (cytosol)
   Genes: MTMR7 or PHPT1 or MTMR1 or MTMR2 or MTMR8 or TNS2 or NT5DC3 or FIG4 or PLPPR5 or NT5C or SGPP1 or CTDSPL2 or PTPRQ or MTMR6 or DUSP11 or PTPDC1 or PLPP7 or SGPP2 or MTMR14 or INPPL1 or PMPCA or INPP5F or NT5M or PLPP6 or SACM1L or MDP1
   Evidence: PMID 7556092 Closed in the default model.

14. MAR06579, EC 2.7.1.68
   ATP + PI pool → 1-phosphatidyl-1D-myo-inositol-5-phosphate + ADP + H+  (cytosol)
   Genes: PIP5K1B or PIP5K1A or PIP5KL1 or PIP5K1C
   Evidence: PMID 9211928, 10231032, 11493657, 10358929

15. MAR06554, EC 2.7.1.149
   1-phosphatidyl-1D-myo-inositol-5-phosphate + ATP → ADP + H+ + phosphatidylinositol-4,5-bisphosphate  (cytosol)
   Genes: PIP4K2A or PIP4K2C or PIP4K2B
   Evidence: PMID 9356448, 7567999, 11756679, 9295334, 7567999, 11756679, 9356448, 7556092

16. MAR06552, EC 3.1.3.36
   H2O + phosphatidylinositol-4,5-bisphosphate → 1-phosphatidyl-1D-myo-inositol-4-phosphate + Pi  (cytosol)
   Genes: SYNJ2 or OCRL or INPP5E or SYNJ1 or INPP5B Closed in the default model.

17. MAR06548, EC 2.7.1.154
   1-phosphatidyl-1D-myo-inositol-4-phosphate + ATP → 1-phosphatidyl-1D-myo-inositol-3,4-bisphosphate + ADP + H+  (cytosol)
   Genes: (PIK3C2A and PIK3C2B) or PIK3C2G or PIK3R5 Closed in the default model.

18. MAR06549, EC 3.1.3.66
   1-phosphatidyl-1D-myo-inositol-3,4-bisphosphate + H2O → 1-phosphatidyl-1D-myo-inositol-3-phosphate + Pi  (cytosol)
   Genes: INPP4A or INPP4B

19. MAR06544, EC 2.7.1.150
   1-phosphatidyl-1D-myo-inositol-3-phosphate + ATP → 1-phosphatidyl-myo-inositol-3,5-bisphosphate + ADP + H+  (cytosol)
   Genes: PIKFYVE
   Evidence: PMID 9211928, 10231032, 11493657, 10358929

20. MAR06545, EC 3.1.3.-
   1-phosphatidyl-myo-inositol-3,5-bisphosphate + H2O → 1-phosphatidyl-1D-myo-inositol-3-phosphate + Pi  (cytosol)
   Genes: MTMR7 or PHPT1 or MTMR1 or MTMR2 or MTMR8 or TNS2 or NT5DC3 or FIG4 or PLPPR5 or NT5C or SGPP1 or CTDSPL2 or PTPRQ or MTMR6 or DUSP11 or PTPDC1 or PLPP7 or SGPP2 or MTMR14 or INPPL1 or PMPCA or INPP5F or ASB12 or NT5M or PLPP6 or SACM1L or MDP1

21. MAR08813, EC 2.7.1.68
   1-phosphatidyl-1D-myo-inositol-3-phosphate + ATP → 1-phosphatidyl-1D-myo-inositol-3,4-bisphosphate + ADP + H+  (cytosol)
   Genes: PIP5K1B or PIP5K1A or PIP5KL1 or PIP5K1C

22. MAR06550, EC 3.1.3.67
   1-phosphatidyl-1D-myo-inositol-3,4-bisphosphate + H2O → 1-phosphatidyl-1D-myo-inositol-4-phosphate + Pi  (cytosol)
   Genes: TPTE2 or PTEN Closed in the default model.

23. MAR06551, EC 2.7.1.68
   1-phosphatidyl-1D-myo-inositol-4-phosphate + ATP → ADP + H+ + phosphatidylinositol-4,5-bisphosphate  (cytosol)
   Genes: PIP5K1B or PIP5K1A or PIP5KL1 or PIP5K1C

24. MAR06553, EC 3.1.3.78
   H2O + phosphatidylinositol-4,5-bisphosphate → 1-phosphatidyl-1D-myo-inositol-5-phosphate + Pi  (cytosol)
   Genes: PIP4P2 or PIP4P1 Closed in the default model.

25. MAR06583, EC 3.1.3.67
   1-phosphatidyl-1D-myo-inositol-5-phosphate + H2O → PI pool + Pi  (cytosol)
   Genes: TPTE2 or PTEN
   Evidence: PMID 7556092, 9367831 Closed in the default model.

26. MAR06587, EC 2.7.1.137
   1-phosphatidyl-1D-myo-inositol-5-phosphate + ATP → 1-phosphatidyl-myo-inositol-3,5-bisphosphate + ADP + H+  (cytosol)
   Genes: PIK3C3
   Evidence: PMID 9211928, 9043658, 11493657, 10358929

27. MAR08824, EC 2.7.1.137
   1-phosphatidyl-1D-myo-inositol-5-phosphate + ATP → ADP + H+ + phosphatidylinositol-3,5-bisphosphate  (cytosol)
   Genes: PIK3C3

28. MAR06591, EC 3.1.3.-
   H2O + phosphatidylinositol-3,5-bisphosphate → 1-phosphatidyl-1D-myo-inositol-5-phosphate + Pi  (cytosol)
   Genes: MTMR7 or PHPT1 or MTMR1 or MTMR2 or MTMR8 or TNS2 or NT5DC3 or FIG4 or PLPPR5 or NT5C or SGPP1 or CTDSPL2 or PTPRQ or MTMR6 or DUSP11 or PTPDC1 or PLPP7 or SGPP2 or MTMR14 or INPPL1 or PMPCA or INPP5F or NT5M or PLPP6 or SACM1L or MDP1
   Evidence: PMID 7556092

29. MAR06595, EC 2.7.1.68
   ATP + phosphatidylinositol-3,5-bisphosphate → ADP + H+ + phosphatidylinositol-3,4,5-trisphosphate  (cytosol)
   Genes: PIP5K1B or PIP5K1A or PIP5KL1 or PIP5K1C
   Evidence: PMID 9211928, 10231032, 11493657, 10358929 Closed in the default model.

30. MAR06556, EC 3.1.3.67
   H2O + phosphatidylinositol-3,4,5-trisphosphate → phosphatidylinositol-4,5-bisphosphate + Pi  (cytosol)
   Genes: TPTE2 or PTEN Closed in the default model.

31. MAR06555, EC 2.7.1.153
   ATP + phosphatidylinositol-4,5-bisphosphate → ADP + H+ + phosphatidylinositol-3,4,5-trisphosphate  (cytosol)
   Genes: (PIK3CA and PIK3R1) or PIK3CB or PIK3R2 or PIK3CG or PIK3R3 or HCST or PIK3R5 or PIK3CD or PIK3R6 Closed in the default model.

32. MAR06557, EC 3.1.3.-
   H2O + phosphatidylinositol-3,4,5-trisphosphate → 1-phosphatidyl-1D-myo-inositol-3,4-bisphosphate + Pi  (cytosol)
   Genes: MTMR7 or PHPT1 or MTMR1 or MTMR2 or MTMR8 or TNS2 or NT5DC3 or FIG4 or PLPPR5 or NT5C or SGPP1 or CTDSPL2 or PTPRQ or MTMR6 or DUSP11 or PTPDC1 or PLPP7 or SGPP2 or MTMR14 or INPPL1 or PMPCA or INPP5F or ASB12 or NT5M or PLPP6 or SACM1L or MDP1
   Evidence: PMID 7556092 Closed in the default model.

33. MAR06592, EC 2.7.1.68
   1-phosphatidyl-1D-myo-inositol-3,4-bisphosphate + ATP → ADP + H+ + phosphatidylinositol-3,4,5-trisphosphate  (cytosol)
   Genes: PIP5K1B or PIP5K1A or PIP5KL1 or PIP5K1C
   Evidence: PMID 9211928, 10231032, 11493657, 10358929 Closed in the default model.

34. MAR06558, EC 3.1.3.67
   H2O + phosphatidylinositol-3,4,5-trisphosphate → phosphatidylinositol-3,5-bisphosphate + Pi  (cytosol)
   Genes: TPTE2 or PTEN
   Evidence: PMID 7556092 Closed in the default model.

35. MAR06559, EC 3.1.4.11
   H2O + phosphatidylinositol-4,5-bisphosphate → 1,2-diacylglycerol-LD-PI pool + D-myo-inositol-1,4,5-trisphosphate + H+  (cytosol)
   Genes: PLCB4 or PLCH1 or PLCD4 or PLCL1 or PLCG1 or PLCB2 or PLCE1 or PLCZ1 or PLCH2 or PLCB3 or PLCL2 or PLCD3 or PLCB1 or PLCD1 or PLCG2 or PLCXD2

36. MAR06560, EC 3.1.3.56
   D-myo-inositol-1,4,5-trisphosphate + H2O → 1D-myo-inositol-1,4-bisphosphate + Pi  (cytosol)
   Genes: INPP5A or INPP5K or INPP5J Closed in the default model.

37. MAR06561, EC 3.1.3.57
   1D-myo-inositol-1,4-bisphosphate + H2O → 1D-myo-inositol-4-phosphate + Pi  (cytosol)
   Genes: INPP1

38. MAR06562, EC 3.1.3.25
   1D-myo-inositol-4-phosphate + H2O → inositol + Pi  (cytosol)
   Genes: BPNT2 or IMPA1 or IMPA2

39. MAR08806
   1D-myo-inositol-1,4-bisphosphate + H2O → inositol-1-phosphate + Pi  (cytosol) Closed in the default model.

40. MAR06563, EC 2.7.1.127
   ATP + D-myo-inositol-1,4,5-trisphosphate → 1D-myo-inositol-1,3,4,5-tetrakisphosphate + ADP + H+  (cytosol)
   Genes: ITPKC or ITPKA or ITPKB

41. MAR06564, EC 3.1.3.62
   1D-myo-inositol-1,3,4,5-tetrakisphosphate + H2O → D-myo-inositol-1,4,5-trisphosphate + Pi  (cytosol)
   Genes: MINPP1 Closed in the default model.

42. MAR06573, EC 2.7.1.151
   ATP + D-myo-inositol-1,4,5-trisphosphate → 1D-myo-inositol-1,4,5,6-tetrakisphosphate + ADP + H+  (cytosol)
   Genes: IPMK Closed in the default model.

43. MAR06574, EC 2.7.1.151
   1D-myo-inositol-1,4,5,6-tetrakisphosphate + ATP → 1D-myo-inositol-1,3,4,5,6-pentakisphosphate + ADP + H+  (cytosol)
   Genes: IPMK Closed in the default model.

44. MAR06576, EC 2.7.1.158
   1D-myo-inositol-1,3,4,5,6-pentakisphosphate + ATP → ADP + H+ + myo-inositol-hexakisphosphate  (cytosol)
   Genes: IPPK

45. MAR07652, EC 2.7.4.21
   ATP + myo-inositol-hexakisphosphate → 5-pp-inspP5 + ADP  (cytosol)
   Genes: IP6K2 or PPIP5K2 or IP6K3 or PPIP5K1 or IP6K1

46. MAR07655, EC 3.6.1.52
   5-pp-inspP5 + H2O → H+ + myo-inositol-hexakisphosphate + Pi  (cytosol)
   Genes: NUDT10 or NUDT4 or NUDT11 or NUDT3 Closed in the default model.

47. MAR07656, EC 2.7.4.24
   5-pp-inspP5 + ATP → 1D-myo-inositol-bisdiphosphate-tetrakisphosphate + ADP  (cytosol)
   Genes: PPIP5K2 or PPIP5K1

48. MAR08835, EC 2.7.4.21
   1D-myo-inositol-bisdiphosphate-tetrakisphosphate + 2 H2O → 1D-myo-inositol-1,3,4,5,6-pentakisphosphate + H+ + Pi + PPi  (cytosol)
   Genes: IP6K2 or PPIP5K2 or IP6K3 or PPIP5K1 or IP6K1

49. MAR10067
   1D-myo-inositol-1,3,4,5,6-pentakisphosphate + H2O → 1D-myo-inositol-1,4,5,6-tetrakisphosphate + Pi  (cytosol)
   Genes: IPMK

50. MAR10068
   1D-myo-inositol-1,4,5,6-tetrakisphosphate + H2O → D-myo-inositol-1,4,5-trisphosphate + Pi  (cytosol)

51. MAR06565, EC 3.1.3.56, 3.1.3.86
   1D-myo-inositol-1,3,4,5-tetrakisphosphate + H2O → 1D-myo-inositol-1,3,4-trisphosphate + Pi  (cytosol)
   Genes: INPP5A or INPP5K or INPP5D or INPP5J

52. MAR06566, EC 2.7.1.159
   1D-myo-inositol-1,3,4-trisphosphate + ATP → 1D-myo-inositol-1,3,4,5-tetrakisphosphate + ADP + H+  (cytosol)
   Genes: ITPK1

53. MAR06567, EC 2.7.1.159
   1D-myo-inositol-1,3,4-trisphosphate + ATP → 1D-myo-inositol-1,3,4,6-tetrakisphosphate + ADP + H+  (cytosol)
   Genes: ITPK1

54. MAR06568, EC 2.7.1.140
   1D-myo-inositol-1,3,4,6-tetrakisphosphate + ATP → 1D-myo-inositol-1,3,4,5,6-pentakisphosphate + ADP + H+  (cytosol)
   Genes: IPMK

55. MAR06569, EC 3.1.3.57
   1D-myo-inositol-1,3,4-trisphosphate + H2O → 1D-myo-inositol-3,4-bisphosphate + Pi  (cytosol)
   Genes: INPP1

56. MAR06570, EC 3.1.3.66
   1D-myo-inositol-3,4-bisphosphate + H2O → 1D-myo-inositol-3-phosphate + Pi  (cytosol)
   Genes: INPP4A or INPP4B

57. MAR08801
   1D-myo-inositol-1,3,4-trisphosphate + H2O → inositol-1,3-bisphosphate + Pi  (cytosol)

58. MAR08802
   H2O + inositol-1,3-bisphosphate → inositol-1-phosphate + Pi  (cytosol)
   Genes: MTM1

59. MAR08822, EC 3.1.4.11
   1-phosphatidyl-1D-myo-inositol-4-phosphate + H2O → 1,2-diacylglycerol-LD-PI pool + 1D-myo-inositol-1,4-bisphosphate + H+  (cytosol)
   Genes: PLCB4 or PLCH1 or PLCD4 or PLCL1 or PLCG1 or PLCB2 or PLCE1 or PLCZ1 or PLCH2 or PLCB3 or PLCL2 or PLCD3 or PLCB1 or PLCD1 or PLCG2 or PLCXD2

60. MAR08815, EC 2.7.1.68
   1-phosphatidyl-1D-myo-inositol-3-phosphate + ATP → ADP + H+ + phosphatidylinositol-3,5-bisphosphate  (cytosol)
   Genes: PIP5K1B or PIP5K1A or PIP5KL1 or PIP5K1C Closed in the default model.

61. MAR06580, EC 2.7.1.68
   ATP + PI pool → 1-phosphatidyl-1D-myo-inositol-5-phosphate + ADP + H+  (Golgi apparatus)
   Genes: PIP5K1B or PIP5K1A or PIP5KL1 or PIP5K1C
   Evidence: PMID 9211928, 10231032, 11493657, 10358929 Closed in the default model.

62. MAR06584, EC 3.1.3.67
   1-phosphatidyl-1D-myo-inositol-5-phosphate + H2O → PI pool + Pi  (Golgi apparatus)
   Genes: TPTE2 or PTEN
   Evidence: PMID 7556092, 9367831 Closed in the default model.

63. MAR06581, EC 2.7.1.68
   ATP + PI pool → 1-phosphatidyl-1D-myo-inositol-5-phosphate + ADP + H+  (endoplasmic reticulum)
   Genes: PIP5K1B or PIP5K1A or PIP5KL1 or PIP5K1C
   Evidence: PMID 9211928, 10231032, 11493657, 10358929 Closed in the default model.

64. MAR06585, EC 3.1.3.67
   1-phosphatidyl-1D-myo-inositol-5-phosphate + H2O → PI pool + Pi  (endoplasmic reticulum)
   Genes: TPTE2 or PTEN
   Evidence: PMID 7556092, 9367831 Closed in the default model.

65. MAR08799, EC 2.7.1.151
   1D-myo-inositol-1,3,4,5-tetrakisphosphate + ATP → 1D-myo-inositol-1,3,4,5,6-pentakisphosphate + ADP + H+  (nucleus)
   Genes: IPMK Closed in the default model.

66. MAR08803, EC 2.7.1.151
   1D-myo-inositol-1,4,5,6-tetrakisphosphate + ATP → 1D-myo-inositol-1,3,4,5,6-pentakisphosphate + ADP + H+  (nucleus)
   Genes: IPMK Closed in the default model.

67. MAR08804, EC 2.7.1.151
   ATP + D-myo-inositol-1,4,5-trisphosphate → 1D-myo-inositol-1,4,5,6-tetrakisphosphate + ADP + H+  (nucleus)
   Genes: IPMK Closed in the default model.

68. MAR08805, EC 2.7.1.151
   ATP + D-myo-inositol-1,4,5-trisphosphate → 1D-myo-inositol-1,3,4,5-tetrakisphosphate + ADP + H+  (nucleus)
   Genes: IPMK Closed in the default model.

69. MAR08807, EC 3.1.3.67
   H2O + phosphatidylinositol-3,4,5-trisphosphate → phosphatidylinositol-4,5-bisphosphate + Pi  (nucleus)
   Genes: PTEN

70. MAR08816
   ATP + phosphatidylinositol-4,5-bisphosphate → ADP + H+ + phosphatidylinositol-3,4,5-trisphosphate  (nucleus)
   Genes: PIK3CB or PIK3CG or PIK3CA or PIK3CD

71. MAR08808
   H2O + phosphatidylinositol-3,4,5-trisphosphate → 1-phosphatidyl-1D-myo-inositol-3,4-bisphosphate + Pi  (nucleus)
   Genes: INPPL1 or INPP5D

72. MAR08809
   1-phosphatidyl-1D-myo-inositol-3,4-bisphosphate + H2O → 1-phosphatidyl-1D-myo-inositol-4-phosphate + Pi  (nucleus)
   Genes: MTM1

73. MAR08819
   1-phosphatidyl-1D-myo-inositol-4-phosphate + ATP → 1-phosphatidyl-1D-myo-inositol-3,4-bisphosphate + ADP + H+  (nucleus)
   Genes: (PIK3C2A and PIK3C2B) or PIK3C2G

74. MAR08810
   1-phosphatidyl-1D-myo-inositol-3,4-bisphosphate + H2O → 1-phosphatidyl-1D-myo-inositol-3-phosphate + Pi  (nucleus)
   Genes: INPP4A or INPP4B

75. MAR08812
   1-phosphatidyl-1D-myo-inositol-3-phosphate + H2O → PI pool + Pi  (nucleus)
   Genes: MTM1

76. MAR08829
   ATP + PI pool → 1-phosphatidyl-1D-myo-inositol-3-phosphate + ADP + H+  (nucleus)
   Genes: PIK3C3

77. MAR08814
   1-phosphatidyl-1D-myo-inositol-3-phosphate + ATP → 1-phosphatidyl-1D-myo-inositol-3,4-bisphosphate + ADP + H+  (nucleus)
   Genes: PIP5K1B or PIP5K1A or PIP5KL1 or PIP5K1C Closed in the default model.

78. MAR08811
   1-phosphatidyl-1D-myo-inositol-3,4-bisphosphate + ATP → ADP + H+ + phosphatidylinositol-3,4,5-trisphosphate  (nucleus)
   Genes: PIP5K1B or PIP5K1A or PIP5KL1 or PIP5K1C Closed in the default model.

79. MAR08830
   ATP + PI pool → 1-phosphatidyl-1D-myo-inositol-4-phosphate + ADP + H+  (nucleus)
   Genes: PI4K2B or PI4KB or PI4K2A or PI4KA

80. MAR08820
   1-phosphatidyl-1D-myo-inositol-4-phosphate + H2O → PI pool + Pi  (nucleus) Closed in the default model.

81. MAR08831
   ATP + PI pool → 1-phosphatidyl-1D-myo-inositol-5-phosphate + ADP + H+  (nucleus)
   Genes: PIP5K1B or PIP5K1A or PIP5KL1 or PIP5K1C

82. MAR08826
   1-phosphatidyl-1D-myo-inositol-5-phosphate + ATP → ADP + H+ + phosphatidylinositol-4,5-bisphosphate  (nucleus)
   Genes: PIP4K2A or PIP4K2C or PIP4K2B

83. MAR08817
   H2O + phosphatidylinositol-4,5-bisphosphate → 1-phosphatidyl-1D-myo-inositol-4-phosphate + Pi  (nucleus)
   Genes: SYNJ2 or OCRL or INPP5E or SYNJ1 or INPP5B Closed in the default model.

84. MAR08821
   1-phosphatidyl-1D-myo-inositol-4-phosphate + ATP → ADP + H+ + phosphatidylinositol-4,5-bisphosphate  (nucleus)
   Genes: PIP5K1B or PIP5K1A or PIP5KL1 or PIP5K1C Closed in the default model.

85. MAR08818, EC 3.1.4.11
   H2O + phosphatidylinositol-4,5-bisphosphate → D-myo-inositol-1,4,5-trisphosphate + H+ + 1,2-diacylglycerol-LD-PI pool  (nucleus)
   Genes: PLCB4 or PLCD4 or PLCG1 or PLCB2 or PLCE1 or PLCZ1 or PLCB3 or PLCD3 or PLCB1 or PLCD1 or PLCG2 Closed in the default model.

86. MAR08823, EC 3.1.4.11
   1-phosphatidyl-1D-myo-inositol-4-phosphate + H2O → 1D-myo-inositol-1,4-bisphosphate + H+ + 1,2-diacylglycerol-LD-PI pool  (nucleus)
   Genes: PLCB1 Closed in the default model.

87. MAR08833, EC 3.1.4.11
   H2O + PI pool → H+ + inositol-1-phosphate + 1,2-diacylglycerol-LD-PI pool  (nucleus)
   Genes: PLCB1 Closed in the default model.